Pathway: Degradation of aromatic compounds - Sphingopyxis sp. BSN-002
KEGG pathway spbs01220
Organism: Sphingopyxis sp. BSN-002 (Prokaryotes > Bacteria > Alphaproteobacteria > Sphingopyxis)
Projected from a reference pathway through KEGG orthologs, so not all of it need apply to this organism.
Class: Pathway map

Reactions:
  2-Hydroxymuconate <=> gamma-Oxalocrotonate (R03966, EC 5.3.2.6). Catalysed by 4-oxalocrotonate tautomerase: L7H23_06485.
  2-Hydroxy-2,4-pentadienoate => 4-Hydroxy-2-oxopentanoate. 2-Hydroxy-2,4-pentadienoate + H2O <=> 4-Hydroxy-2-oxopentanoate (R02601, EC 4.2.1.80). Catalysed by 2-keto-4-pentenoate hydratase: L7H23_05675, L7H23_11615.
  2-Hydroxy-5-methyl-cis,cis-muconate <=> 2-Oxo-5-methyl-cis-muconate (R05389, EC 5.3.2.6). Catalysed by 4-oxalocrotonate tautomerase: L7H23_06485.
  trans-Cinnamate => cis-3-(3-Carboxyethenyl)-3,5-cyclohexadiene-1,2-diol. trans-Cinnamate + Oxygen + NADH + H+ <=> cis-3-(3-Carboxyethenyl)-3,5-cyclohexadiene-1,2-diol + NAD+ (R06783, EC 1.14.12.19). Catalysed by 3-phenylpropionate/trans-cinnamate dioxygenase ferredoxin reductase component: L7H23_06395.
  trans-3-Hydroxycinnamate => trans-2,3-Dihydroxycinnamate. trans-3-Hydroxycinnamate + Oxygen + NADH + H+ <=> trans-2,3-Dihydroxycinnamate + H2O + NAD+ (R06787, EC 1.14.13.127). Catalysed by 3-(3-hydroxy-phenyl)propionate hydroxylase: L7H23_06970.
  4-Methylbenzyl alcohol => p-Tolualdehyde. 4-Methylbenzyl alcohol + NAD+ <=> p-Tolualdehyde + NADH + H+ (R05282, EC 1.1.1.90). Catalysed by aryl-alcohol dehydrogenase: L7H23_09435.
  2-Methylbenzyl alcohol => 2-Methylbenzaldehyde. 2-Methylbenzyl alcohol + NAD+ <=> 2-Methylbenzaldehyde + NADH + H+ (R05348, EC 1.1.1.90). Catalysed by aryl-alcohol dehydrogenase: L7H23_09435.
  3-Methylbenzyl alcohol => 3-Methylbenzaldehyde. 3-Methylbenzyl alcohol + NAD+ <=> 3-Methylbenzaldehyde + NADH + H+ (R05347, EC 1.1.1.90). Catalysed by aryl-alcohol dehydrogenase: L7H23_09435.
  Benzyl alcohol => Benzaldehyde. Benzyl alcohol + NAD+ <=> Benzaldehyde + NADH + H+ (R01763, EC 1.1.1.90). Catalysed by aryl-alcohol dehydrogenase: L7H23_09435.
  2-Carboxy-2,5-dihydro-5-oxofuran-2-acetate => 2-Oxo-2,3-dihydrofuran-5-acetate. 2-Carboxy-2,5-dihydro-5-oxofuran-2-acetate <=> 2-Oxo-2,3-dihydrofuran-5-acetate + CO2 (R03470, EC 4.1.1.44). Catalysed by 4-carboxymuconolactone decarboxylase: L7H23_07690.
  epsilon-Caprolactone => 6-Hydroxyhexanoic acid. epsilon-Caprolactone + H2O <=> 6-Hydroxyhexanoic acid (R03751, EC 3.1.1.17). Catalysed by gluconolactonase: L7H23_05595, L7H23_14165.
  3-(3-Hydroxyphenyl)propanoic acid => 3-(2,3-Dihydroxyphenyl)propanoate. 3-(3-Hydroxyphenyl)propanoic acid + Oxygen + NADH + H+ <=> 3-(2,3-Dihydroxyphenyl)propanoate + H2O + NAD+ (R06786, EC 1.14.13.127). Catalysed by 3-(3-hydroxy-phenyl)propionate hydroxylase: L7H23_06970.
  Phenylpropanoate => cis-3-(Carboxy-ethyl)-3,5-cyclo-hexadiene-1,2-diol. Phenylpropanoate + Oxygen + NADH + H+ <=> cis-3-(Carboxy-ethyl)-3,5-cyclo-hexadiene-1,2-diol + NAD+ (R06782, EC 1.14.12.19). Catalysed by 3-phenylpropionate/trans-cinnamate dioxygenase ferredoxin reductase component: L7H23_06395.
  1-Hydroxymethylnaphthalene => 1-Naphthaldehyde. 1-Hydroxymethylnaphthalene + NAD+ <=> 1-Naphthaldehyde + NADH + H+ (R06917, EC 1.1.1.1). Catalysed by S-(hydroxymethyl)glutathione dehydrogenase / alcohol dehydrogenase: L7H23_11720, L7H23_15090; alcohol dehydrogenase, propanol-preferring: L7H23_05355.
  (2-Naphthyl)methanol => 2-Naphthaldehyde. (2-Naphthyl)methanol + NAD+ <=> 2-Naphthaldehyde + NADH + H+ (R06927, EC 1.1.1.1). Catalysed by S-(hydroxymethyl)glutathione dehydrogenase / alcohol dehydrogenase: L7H23_11720, L7H23_15090; alcohol dehydrogenase, propanol-preferring: L7H23_05355.
